Drug metabolism in Streptococcus agalactiae CCUG 39096 A
Subsystem of AGORA2 Streptococcus agalactiae CCUG 39096 A, a genome-scale metabolic model of Streptococcus agalactiae CCUG 39096 A, version 2.01. It holds 171 reactions and 2 genes.

reaction | equation | compartment | EC | gene rule | PMID
1-hydroxy S-ibuprofen beta-glucuronidase | 1-hydroxy S-ibuprofen-glucuronide + Water => 1-hydroxy S-ibuprofen + D-glucuronate + proton | cytosol | - | 1154816.3.1229_56.peg | -
1-OH-midazolam-glucuronide beta-glucuronidase | 1-OH-midazolam-glucuronide + Water => 1-OH-midazolam + D-glucuronate | cytosol | - | 1154816.3.1229_56.peg | -
2-hydroxy-atorvastatin-acyl-glucuronide beta-glucuronidase | 2-hydroxy-atorvastatin-acyl-glucuronide + Water => 2-hydroxy-atorvastatin-acid / ortho-hydroxy-atorvastatin acid + D-glucuronate + proton | cytosol | - | 1154816.3.1229_56.peg | -
2-hydroxy-atorvastatin-lactone-glucuronide beta-glucuronidase | 2-hydroxy-atorvastatin-lactone-glucuronide + Water => 2-hydroxy-atorvastatin-lactone / ortho-hydroxy-atorvastatin lactone + D-glucuronate | cytosol | - | 1154816.3.1229_56.peg | -
2-hydroxy-S-ibuprofen beta-glucuronidase | 2-hydroxy S-ibuprofen-glucuronide + Water => 2-hydroxy-S-ibuprofen + D-glucuronate + proton | cytosol | - | 1154816.3.1229_56.peg | -
2-Hydroxy Carbamazepine Glucuronide beta-glucuronidase | 2-Hydroxy Carbamazepine Glucuronide + Water => 2-Hydroxycarbamazepine + D-glucuronate | cytosol | - | 1154816.3.1229_56.peg | -
2-Hydroxymetronidazole Glucuronide beta-glucuronidase | 2-Hydroxymetronidazole Glucuronide + Water => 2-Hydroxymetronidazole + D-glucuronate | cytosol | - | 1154816.3.1229_56.peg | -
3-hydroxy S-ibuprofen beta-glucuronidase | 3-hydroxy S-ibuprofen-glucuronide + Water => 3-hydroxy S-ibuprofen + D-glucuronate + proton | cytosol | - | 1154816.3.1229_56.peg | -
3-Hydroxy Carbamazepine Glucuronide beta-glucuronidase | 3-Hydroxy Carbamazepine Glucuronide + Water => 3-Hydroxycarbamazepine + D-glucuronate | cytosol | - | 1154816.3.1229_56.peg | -
3-Hydroxydesloratadine Glucuronide beta-glucuronidase | 3-Hydroxydesloratadine Glucuronide + Water => 3-Hydroxydesloratadine + D-glucuronate | cytosol | - | 1154816.3.1229_56.peg | -
3-Hydroxy N-Desethylamiodarone Glucuronide (3-Hydroxy_MDEA_Glc) (M15) beta-glucuronidase | 3-Hydroxy N-Desethylamiodarone Glucuronide (3-Hydroxy_MDEA_Glc) (M15) + Water => 3-Hydroxy N-Desethylamiodarone (3-Hydroxy_MDEA) (M8) + D-glucuronate | cytosol | - | 1154816.3.1229_56.peg | -
3-Hydroxymorphinan O-Glucuronide beta-glucuronidase | 3-Hydroxymorphinan O-Glucuronide + Water => 3-Hydroxymorphinan + D-glucuronate | cytosol | - | 1154816.3.1229_56.peg | -
4-Dehydroxytempol 1-O-Glucuronide beta-glucuronidase | 4-Dehydroxytempol 1-O-Glucuronide + Water => 4-Dehydroxytempol + D-glucuronate + proton | cytosol | - | 1154816.3.1229_56.peg | -
4-OH-midazolam-glucuronide beta-glucuronidase | 4-OH-midazolam-glucuronide + Water => 4-OH-midazolam + D-glucuronate | cytosol | - | 1154816.3.1229_56.peg | -
4-Hydroxydiclofenac Glucuronide beta-glucuronidase | 4-Hydroxydiclofenac Glucuronide + Water => 4-Hydroxydiclofenac + D-glucuronate + proton | cytosol | - | 1154816.3.1229_56.peg | -
4-Hydroxybenzyl Ketoprofen Glucuronide beta-glucuronidase | 4-Hydroxybenzyl Ketoprofen Glucuronide + Water => 4-Hydroxybenzyl Ketoprofen + D-glucuronate + proton | cytosol | - | 1154816.3.1229_56.peg | -
4-Hydroxy Levamisole Glucuronide beta-glucuronidase | 4-Hydroxy Levamisole Glucuronide + Water => 4-Hydroxy Levamisole (M1) + D-glucuronate | cytosol | - | 1154816.3.1229_56.peg | -
4-Hydroxymethamphetamine Glucuronide beta-glucuronidase | 4-Hydroxymethamphetamine Glucuronide + Water => 4-Hydroxymethamphetamine + D-glucuronate + proton | cytosol | - | 1154816.3.1229_56.peg | -
4-Hydroxypropranolol Glucuronide beta-glucuronidase | 4-Hydroxypropranolol Glucuronide + Water => 4-Hydroxypropanolol + D-glucuronate | cytosol | - | 1154816.3.1229_56.peg | -
4-Hydroxy Triazolam Glucuronide beta-glucuronidase | 4-Hydroxy Triazolam Glucuronide + Water => 4-Hydroxytriazolam + D-glucuronate | cytosol | - | 1154816.3.1229_56.peg | -
4-Hydroxyvoriconazole Glucuronide beta-glucuronidase | 4-Hydroxyvoriconazole Glucuronide + Water => 4-Hydroxyvoriconazole + D-glucuronate + proton | cytosol | - | 1154816.3.1229_56.peg | -
5-hydroxy-fluvastatin-glucuronide beta-glucuronidase | 5-hydroxy-fluvastatin-glucuronide + Water => 5-hydroxy-fluvastatin + D-glucuronate | cytosol | - | 1154816.3.1229_56.peg | -
5-Hydroxy-Sulfapyridine-O-Glucuronide beta-glucuronidase | 5-Hydroxy-Sulfapyridine-O-Glucuronide + Water => 5-Hydroxy-Sulfapyridine + D-glucuronate + proton | cytosol | - | 1154816.3.1229_56.peg | -
6-beta-OH-gliclazide-glucuronide beta-glucuronidase | 6-beta-OH-gliclazide-glucuronide + Water => 6-beta-OH-gliclazide + D-glucuronate | cytosol | - | 1154816.3.1229_56.peg | -
6-hydroxy-fluvastatin-glucuronide beta-glucuronidase | 6-hydroxy-fluvastatin-glucuronide + Water => 6-hydroxy-fluvastatin + D-glucuronate | cytosol | - | 1154816.3.1229_56.peg | -
7-beta-OH-gliclazide beta-glucuronidase | 7-beta-OH-gliclazide-glucuronide + Water => 7-beta-OH-gliclazide + D-glucuronate | cytosol | - | 1154816.3.1229_56.peg | -
7-hydroxy-Efavirenz Glucuronide beta-glucuronidase | 7-hydroxy-Efavirenz Glucuronide + Water => 7-hydroxy-Efavirenz + D-glucuronate + proton | cytosol | - | 1154816.3.1229_56.peg | -
8 14-Dihydroxyefavirenz Glucuronide beta-glucuronidase | 8,14-Dihydroxyefavirenz Glucuronide + Water => 8,14-Dihydroxyefavirenz + D-glucuronate + proton | cytosol | - | 1154816.3.1229_56.peg | -
8-hydroxy-Efavirenz Glucuronide beta-glucuronidase | 8-hydroxy-Efavirenz Glucuronide + Water => 8-hydroxy-Efavirenz + D-glucuronate + proton | cytosol | - | 1154816.3.1229_56.peg | -
Acetaminophen glucuronide beta-glucuronidase | Acetaminophen glucuronide + Water => acetaminophen/ paracetamol + D-glucuronate | cytosol | - | 1154816.3.1229_56.peg | -
Acetaminophen Glucuronide beta-glucuronidase | Acetaminophen Glucuronide + Water => acetaminophen/ paracetamol + D-glucuronate | cytosol | - | 1154816.3.1229_56.peg | -
Acetyl 4-Aminobenzoylglycine Glucuronide beta-glucuronidase | Acetyl 4-Aminobenzoylglycine Glucuronide + Water => Acetyl 4-Aminobenzoylglycine + D-glucuronate | cytosol | - | 1154816.3.1229_56.peg | -
4-Hydroxyalprazolam Glucuronide beta-glucuronidase | 4-Hydroxyalprazolam Glucuronide + Water => 4-Hydroxyalprazolam + D-glucuronate | cytosol | - | 1154816.3.1229_56.peg | -
Alpha-Hydroxyalprazolam Glucuronide beta-glucuronidase | Alpha-Hydroxyalprazolam Glucuronide + Water => Alpha-Hydroxyalprazolam + D-glucuronate | cytosol | - | 1154816.3.1229_56.peg | -
Desmethylalfentanil Glucuronide (AM14 Glucuronide) beta-glucuronidase | Desmethylalfentanil Glucuronide (AM14 Glucuronide) + Water => Desmethylalfentanil (AM14) + D-glucuronate + proton | cytosol | - | 1154816.3.1229_56.peg | -
AM1c-glucuronide (cyclosporine) beta-glucuronidase | AM1c-glucuronide (cyclosporine) + Water => AM1c (cyclosporine) + D-glucuronate | cytosol | - | 1154816.3.1229_56.peg | -
N-(4-Hydroxyphenyl)Propanamide Glucuronide (AM5 Glucuronide) beta-glucuronidase | N-(4-Hydroxyphenyl)Propanamide Glucuronide (AM5 Glucuronide) + Water => N-(4-Hydroxyphenyl)Propanamide (AM5) + D-glucuronate + proton | cytosol | - | 1154816.3.1229_56.peg | -
Desmethylnoralfentanil Glucuronide (AM6 Glucuronide) beta-glucuronidase | Desmethylnoralfentanil Glucuronide (AM6 Glucuronide) + Water => Desmethylnoralfentanil (AM6) + D-glucuronate + proton | cytosol | - | 1154816.3.1229_56.peg | -
Carboxylamiodarone Glucuronide (M19) beta-glucuronidase | Carboxylamiodarone Glucuronide (M19) + Water => Carboxylamiodarone (M12) + D-glucuronate + proton | cytosol | - | 1154816.3.1229_56.peg | -
Amiodarone Glucuronide (M16) beta-glucuronidase | Amiodarone Glucuronide (M16) + Water => Amiodarone + D-glucuronate + proton | cytosol | - | 1154816.3.1229_56.peg | -
Amantadine M6 Glucuronide beta-glucuronidase | Amantadine M6 Glucuronide + Water => Oxidation Product Of M3 M6 + D-glucuronate | cytosol | - | 1154816.3.1229_56.peg | -
4-Aminobenzoylglycine Glucuronide beta-glucuronidase | 4-Aminobenzoylglycine Glucuronide + Water => 4-Aminobenzoylglycine + D-glucuronate | cytosol | - | 1154816.3.1229_56.peg | -
atorvastatin-acyl-glucuronide / G2 beta-glucuronidase | atorvastatin-acyl-glucuronide / G2 => atorvastatin-lactone + D-glucuronate | cytosol | - | 1154816.3.1229_56.peg | -
atorvastatin-ether-glucuronide -G1 beta-glucuronidase | atorvastatin-ether-glucuronide -G1 + 2 Water => atorvastatin-acid + 2 D-glucuronate | cytosol | - | 1154816.3.1229_56.peg | -
atorvastatin-lactone-ether-glucuronide / G3 beta-glucuronidase | atorvastatin-lactone-ether-glucuronide / G3 + Water => atorvastatin-lactone + D-glucuronate | cytosol | - | 1154816.3.1229_56.peg | -
Bis-(P-Hydroxy-Phenyl)-Pyridyl-2-Methane Glucuronide beta-glucuronidase | Bis-(P-Hydroxy-Phenyl)-Pyridyl-2-Methane Glucuronide + Water => (Bis-(P-Hydroxyphenyl)-Pyridyl-2-Methane + D-glucuronate + proton | cytosol | - | 1154816.3.1229_56.peg | -
BILR M10 beta-glucuronidase | BILR M10 + Water => BILR 355 + D-glucuronate + proton | cytosol | - | 1154816.3.1229_56.peg | -
BILR M12 beta-glucuronidase | BILR M12 + Water => BILR M7 + D-glucuronate + proton | cytosol | - | 1154816.3.1229_56.peg | -
BILR M15 beta-glucuronidase | BILR M15 + Water => BILR M14 + D-glucuronate + proton | cytosol | - | 1154816.3.1229_56.peg | -
BILR M16 beta-glucuronidase | BILR M16 + Water => BILR 355 + D-glucuronate + proton | cytosol | - | 1154816.3.1229_56.peg | -
Bosentan Glucuronide beta-glucuronidase | Bosentan Glucuronide + Water => Bosentan + D-glucuronate + proton | cytosol | - | 1154816.3.1229_56.peg | -
Benzoic Acid Glucuronide beta-glucuronidase | Benzoic Acid Glucuronide + Water => benzoate + D-glucuronate + proton | cytosol | - | 1154816.3.1229_56.peg | -
S-carboxy ibuprofen beta-glucuronidase | S-carboxy ibuprofen glucuronide + Water => S-carboxy ibuprofen + D-glucuronate + proton | cytosol | - | 1154816.3.1229_56.peg | -
Carbamazepine Glucuronide beta-glucuronidase | Carbamazepine Glucuronide + Water => Carbamazepine + D-glucuronate | cytosol | - | 1154816.3.1229_56.peg | -
CD6168 Glucuronide beta-glucuronidase | CD6168 Glucuronide + Water => CD6168 + D-glucuronate + 2 proton | cytosol | - | 1154816.3.1229_56.peg | -
Chloramphenicol 3-Glucuronide beta-glucuronidase | Chloramphenicol 3-Glucuronide + Water => Chloramphenicol + D-glucuronate | cytosol | - | 1154816.3.1229_56.peg | -
Carboxycelecoxib Glucuronide beta-glucuronidase | Carboxycelecoxib Glucuronide + Water => Carboxycelecoxib + D-glucuronate + proton | cytosol | - | 1154816.3.1229_56.peg | -
Celecoxib Glucuronide beta-glucuronidase | Celecoxib Glucuronide + Water => Celecoxib + D-glucuronate | cytosol | - | 1154816.3.1229_56.peg | -
Clopidogrel Acyl-Beta-D-Glucuronide beta-glucuronidase | Clopidogrel Acyl-Beta-D-Glucuronide + Water => Clopidogrel Carboxylic Acid + D-glucuronate | cytosol | - | 1154816.3.1229_56.peg | -
cerivastatin-M1-glucuronide beta-glucuronidase | cerivastatin-M1-glucuronide + Water => cerivastatin-M1 + D-glucuronate | cytosol | - | 1154816.3.1229_56.peg | -
cerivastatin-M23-glucuronide beta-glucuronidase | cerivastatin-M23-glucuronide + Water => cerivastatin-M23 + D-glucuronate | cytosol | - | 1154816.3.1229_56.peg | -
Deaminated Amiodarone Glucuronide (M14) beta-glucuronidase | Deaminated Amiodarone Glucuronide (M14) + Water => Deaminated Amiodarone (M5) + D-glucuronate | cytosol | - | 1154816.3.1229_56.peg | -
Diclofenac Acyl Glucuronide beta-glucuronidase | Diclofenac Acyl Glucuronide + Water => Diclofenac + D-glucuronate + proton | cytosol | - | 1154816.3.1229_56.peg | -
Di-N-Desethylamiodarone Glucuronide Conjugate (DDEA_Glc) beta-glucuronidase | Di-N-Desethylamiodarone Glucuronide Conjugate (DDEA_Glc) + Water => Di-N-Desethylamiodarone (DDEA) + D-glucuronate | cytosol | - | 1154816.3.1229_56.peg | -
Desmethylastemozole Glucuronide beta-glucuronidase | Desmethylastemozole Glucuronide + Water => Desmethylastemizole + D-glucuronate | cytosol | - | 1154816.3.1229_56.peg | -
Cytidine Deaminase (Gemcitabine) | Gemcitabine + Water + proton => 2,2-Difluorodeoxyuridine + Ammonium | cytosol | - | 1154816.3.999.peg | -
Digoxin 16-Glucuronide beta-glucuronidase | Digoxin 16-Glucuronide + Water => Digoxin + D-glucuronate + proton | cytosol | - | 1154816.3.1229_56.peg | -
Deleobuvir Glucuronide beta-glucuronidase | Deleobuvir Glucuronide + Water => Deleobuvir + D-glucuronate + 2 proton | cytosol | - | 1154816.3.1229_56.peg | -
Donepezil Metabolite M11 beta-glucuronidase | Donepezil Metabolite M11 + Water => 6-O-Desmethyldonepezil + D-glucuronate | cytosol | - | 1154816.3.1229_56.peg | -
Donepezil Metabolite M12 beta-glucuronidase | Donepezil Metabolite M12 + Water => 5-O-Desmethyl Donepezil + D-glucuronate | cytosol | - | 1154816.3.1229_56.peg | -
Donepezil Metabolite M13 beta-glucuronidase | Donepezil Metabolite M13 + Water => Donepezil Metabolite M9 + D-glucuronate | cytosol | - | 1154816.3.1229_56.peg | -
Donepezil Metabolite M14 beta-glucuronidase | Donepezil Metabolite M14 + Water => Donepezil Metabolite M9 + D-glucuronate | cytosol | - | 1154816.3.1229_56.peg | -
Etravarine Dihydroxylated Glucuronide beta-glucuronidase | Etravarine Dihydroxylated Glucuronide + Water => Etravarine Dihydroxylated (M4, M5, M6) + D-glucuronate + proton | cytosol | - | 1154816.3.1229_56.peg | -
Dihydroxyvoriconazole Glucuronide beta-glucuronidase | Dihydroxyvoriconazole Glucuronide + Water => Dihydroxyvoriconazole + D-glucuronate + proton | cytosol | - | 1154816.3.1229_56.peg | -
Dextrorphan O-Glucuronide beta-glucuronidase | Dextrorphan O-Glucuronide + Water => Dextrorphan + D-glucuronate + proton | cytosol | - | 1154816.3.1229_56.peg | -
Efavirenz Glucuronide beta-glucuronidase | Efavirenz Glucuronide + Water => Efavirenz + D-glucuronate + proton | cytosol | - | 1154816.3.1229_56.peg | -
Eltrombopag Glucuronide (M2) beta-glucuronidase | Eltrombopag Glucuronide (M2) + Water => Eltrombopag + D-glucuronate + proton | cytosol | - | 1154816.3.1229_56.peg | -
Eltrombopag M4 (Glucuronide Conjugate) beta-glucuronidase | Eltrombopag M4 (Glucuronide Conjugate) + Water => D-glucuronate + proton + Sb_Y (Intermediate Of M4) | cytosol | - | 1154816.3.1229_56.peg | -
Estradiol-17-glucuronide beta-glucuronidase | 17beta-estradiol 3-glucosiduronic acid + Water => Estradiol c + D-glucuronate + proton | cytosol | - | 1154816.3.1229_56.peg | -
Estriol-16-glucuronide beta-glucuronidase | 16-Glucuronide-estriol + Water => Estriol c + D-glucuronate + proton | cytosol | - | 1154816.3.1229_56.peg | -
Estrone-3-glucuronide beta-glucuronidase | estrone 3-glucosiduronic acid + Water => Estrone cytosol + D-glucuronate + proton | cytosol | - | 1154816.3.1229_56.peg | -
Ezetimibe Glucuronide beta-glucuronidase | Ezetimibe Glucuronide + Water => Ezetimibe + D-glucuronate | cytosol | - | 1154816.3.1229_56.peg | -
fluvstatin-glucuronide beta-glucuronidase | fluvstatin-glucuronide + Water => fluvastatin + D-glucuronate | cytosol | - | 1154816.3.1229_56.peg | -
des-isopropyl-dihydro-fluvastatin-tetranor-glucuronide beta-glucuronidase | des-isopropyl-dihydro-fluvastatin-tetranor-glucuronide + Water => des-isopropyl-dihydro-fluvastatin-tetranor + D-glucuronate | cytosol | - | 1154816.3.1229_56.peg | -
Galantamine Glucuronide beta-glucuronidase | Galantamine Glucuronide + Water => D-glucuronate + Galantamine | cytosol | - | 1154816.3.1229_56.peg | -
Gemfibrozil 1-O-Beta-Glucuronide beta-glucuronidase | Gemfibrozil 1-O-Beta-Glucuronide + Water => D-glucuronate + Gemfibrozil + proton | cytosol | - | 1154816.3.1229_56.peg | -
M3 Glucuronide beta-glucuronidase | M3 Glucuronide + Water => D-glucuronate + Gemfibrozil M3 (Benzoic Acid Metabolite) + proton | cytosol | - | 1154816.3.1229_56.peg | -
M2 Glucuronide beta-glucuronidase | M2 Glucuronide + Water => D-glucuronate + Gemfibrozil M2 (Benzyl Alcohol Metabolite) + proton | cytosol | - | 1154816.3.1229_56.peg | -
M1 Glucuronide beta-glucuronidase | M1 Glucuronide + Water => D-glucuronate + Gemfibrozil M1 (4-Ring Hydroxylated Metabolite) + proton | cytosol | - | 1154816.3.1229_56.peg | -
glucuronide-thiomethyl-acetaminophen conjugate beta-glucuronidase | glucuronide-thiomethyl-acetaminophen conjugate + Water => D-glucuronate + thiomethyl-conjugate-acetaminophen | cytosol | - | 1154816.3.1229_56.peg | -
Hesperetin 3 7-Diglucuronide beta-glucuronidase | Water + Hesperetin 3,7-Diglucuronide => D-glucuronate + Hesperetin 7-O-Glucuronide (Aglycone Of Hesperidin) | cytosol | - | 1154816.3.1229_56.peg | -
Hesperetin 7-O-Glucuronide (Aglycone Of Hesperidin) beta-glucuronidase | Water + Hesperetin 7-O-Glucuronide (Aglycone Of Hesperidin) => D-glucuronate + Hesperetin | cytosol | - | 1154816.3.1229_56.peg | -
Hesperetin 3 7-Diglucuronide beta-glucuronidase | Water + Hesperetin 3,7-Diglucuronide => D-glucuronate + Hesperetin 3-O-Glucuronide (Aglycone Of Hesperidin) | cytosol | - | 1154816.3.1229_56.peg | -
Hesperetin 3-O-Glucuronide (Aglycone Of Hesperidin) beta-glucuronidase | Water + Hesperetin 3-O-Glucuronide (Aglycone Of Hesperidin) => D-glucuronate + Hesperetin | cytosol | - | 1154816.3.1229_56.peg | -
Hesperetin 3-O-Glucuronide 7-Sulfate beta-glucuronidase | Water + Hesperetin 3-O-Glucuronide 7-Sulfate => D-glucuronate + proton + Hesperetin 7-O-Sulfate | cytosol | - | 1154816.3.1229_56.peg | -
Hesperetin 7-O-Glucuronide 3-Sulfate beta-glucuronidase | Water + Hesperetin 7-O-Glucuronide 3-Sulfate => D-glucuronate + proton + Hesperetin 3-O-Sulfate | cytosol | - | 1154816.3.1229_56.peg | -
ibuprofen acyl glucuronide beta-glucuronidase | Water + ibuprofen acyl glucuronide => D-glucuronate + proton + ibuprofen-S | cytosol | - | 1154816.3.1229_56.peg | -
Indomethacin Glucuronide beta-glucuronidase | Water + Indomethacin Glucuronide => D-glucuronate + proton + Indomethacin | cytosol | - | 1154816.3.1229_56.peg | -
Indanyl Glucuronide M1 beta-glucuronidase | Water + Indanyl Glucuronide M1 => D-glucuronate + proton + Indinavir | cytosol | - | 1154816.3.1229_56.peg | -
Isosorbide 5-Mononitrate 2-Beta-D-Glucuronide beta-glucuronidase | Water + Isosorbide 5-Mononitrate 2-Beta-D-Glucuronide => D-glucuronate + Isosorbide 5-Mononitrate | cytosol | - | 1154816.3.1229_56.peg | -
Ketoprofen Glucuronide beta-glucuronidase | Water + Ketoprofen Glucuronide => D-glucuronate + proton + Ketoprofen (2-(3-Benzoylphenyl)Propionic Acid) | cytosol | - | 1154816.3.1229_56.peg | -
Losartan-N1-glucuronide beta-glucuronidase | Water + Losartan-N1-glucuronide => D-glucuronate + proton + Losartan | cytosol | - | 1154816.3.1229_56.peg | -
Losartan-M4 (glucuronide derivative) beta-glucuronidase | Water + Losartan-M4 (glucuronide derivative) => D-glucuronate + proton + Losartan-E3174/ losartan-M6 | cytosol | - | 1154816.3.1229_56.peg | -
Losartan-N2-glucuronide / Losartan-M7 beta-glucuronidase | Water + Losartan-N2-glucuronide / Losartan-M7 => D-glucuronate + proton + Losartan | cytosol | - | 1154816.3.1229_56.peg | -
Midazolam-glucuronide beta-glucuronidase | Water + Midazolam-Glucuronide => D-glucuronate + proton + Midazolam | cytosol | - | 1154816.3.1229_56.peg | -
Midazolam Glucuronide beta-glucuronidase | Water + Midazolam Glucuronide => D-glucuronate + Midazolam | cytosol | - | 1154816.3.1229_56.peg | -
Misonidazole Glucuronide beta-glucuronidase | Water + Misonidazole Glucuronide => D-glucuronate + Misonidazole | cytosol | - | 1154816.3.1229_56.peg | -
Morphine 3-Glucuronide beta-glucuronidase | Water + Morphine 3-Glucuronide => D-glucuronate + proton + Morphine | cytosol | - | 1154816.3.1229_56.peg | -
Morphine 6-Glucuronide beta-glucuronidase | Water + Morphine 6-Glucuronide => D-glucuronate + proton + Morphine | cytosol | - | 1154816.3.1229_56.peg | -
Metronidazole Beta-D-Glucuronide beta-glucuronidase | Water + Metronidazole Beta-D-Glucuronide => D-glucuronate + Metronidazole | cytosol | - | 1154816.3.1229_56.peg | -
Nisoldipine (M5) Glucuronide beta-glucuronidase | Water + Nisoldipine (M5) Glucuronide => D-glucuronate + proton + Nisoldipine (M5) | cytosol | - | 1154816.3.1229_56.peg | -
Norverapamil Glucuronide beta-glucuronidase | Water + proton + Norverapamil Glucuronide => D-glucuronate + Norverapamil | cytosol | - | 1154816.3.1229_56.peg | -
N-Hydroxylated Phenacetin Glucuronide beta-glucuronidase | N-Hydroxylated Phenacetin Glucuronide + Water => N-Hydroxylated Phenacetin + D-glucuronate | cytosol | - | 1154816.3.1229_56.peg | -
O-Desmethylepigalantamine Glucuronide beta-glucuronidase | Water + O-Desmethylepigalantamine Glucuronide => D-glucuronate + O-Desmethylepigalantamine | cytosol | - | 1154816.3.1229_56.peg | -
O-Desmethylgalantamine Glucuronide beta-glucuronidase | Water + O-Desmethylgalantamine Glucuronide => D-glucuronate + O-Desmethylgalantamine | cytosol | - | 1154816.3.1229_56.peg | -
Etravarine Monohydroxylated Glucuronide (M7) beta-glucuronidase | Water + Etravarine Monohydroxylated Glucuronide (M7) => D-glucuronate + proton + Etravarine Monohydroxylated (M1, M2, M3) | cytosol | - | 1154816.3.1229_56.peg | -
Phenobarbital O-Glucuronide beta-glucuronidase | Water + Phenobarbital O-Glucuronide => D-glucuronate + P-Hydroxyphenobarbital | cytosol | - | 1154816.3.1229_56.peg | -
3-(3-Hydroxyphenyl)Propionate Glucuronide beta-glucuronidase | Water + 3-(3-Hydroxyphenyl)Propionate Glucuronide => D-glucuronate + p-hydroxyphenylpropionic acid | cytosol | - | 1154816.3.1229_56.peg | -
Phenacetin Glucuronide beta-glucuronidase | Water + Phenacetin Glucuronide => N-Hydroxylated Phenacetin + D-glucuronate | cytosol | - | 1154816.3.1229_56.peg | -
Probenecid Acyl Beta-D-Glucuronide beta-glucuronidase | Water + Probenecid Acyl Beta-D-Glucuronide => D-glucuronate + proton + Probenecid | cytosol | - | 1154816.3.1229_56.peg | -
Prontosil Glucuronide beta-glucuronidase | Water + Prontosil Glucuronide => D-glucuronate + Prontosil | cytosol | - | 1154816.3.1229_56.peg | -
Propranolol Glucuronide beta-glucuronidase | Water + Propranolol Glucuronide => D-glucuronate + Propranolol | cytosol | - | 1154816.3.1229_56.peg | -
Paroxetine Mii Glucuronide beta-glucuronidase | Water + Paroxetine Mii Glucuronide => D-glucuronate + proton + Paroxetine Mii | cytosol | - | 1154816.3.1229_56.peg | -
Paroxetine Mi Glucuronide beta-glucuronidase | Water + Paroxetine Mi Glucuronide => D-glucuronate + proton + Paroxetine Mi | cytosol | - | 1154816.3.1229_56.peg | -
pitavastatin-glucuronide beta-glucuronidase | 2 Water + pitavastatin-glucuronide => 2 D-glucuronate + 2 proton + pitavastatin | cytosol | - | 1154816.3.1229_56.peg | -
pravastatin glucuronide beta-glucuronidase | Water + pravastatin glucuronide => D-glucuronate + pravastatin | cytosol | - | 1154816.3.1229_56.peg | -
Lactam N-Glucuronide Of R406 beta-glucuronidase | Water + Lactam N-Glucuronide Of R406 => D-glucuronate + proton + R406 | cytosol | - | 1154816.3.1229_56.peg | -
Glucuronide R529 beta-glucuronidase | Water + Glucuronide R529 => D-glucuronate + proton + R529 | cytosol | - | 1154816.3.1229_56.peg | -
Regorafenib-glucuronide beta-glucuronidase | Water + regorafenib-N-ß-glucuronide => D-glucuronate + proton + Regorafenib | cytosol | - | 1154816.3.1229_56.peg | -
Repaglinide Acyl-Beta-D-Glucuronide beta-glucuronidase | Water + Repaglinide Acyl-Beta-D-Glucuronide => D-glucuronate + proton + Repaglinide | cytosol | - | 1154816.3.1229_56.peg | -
SKF 104557 Carbamyl Glucuronide beta-glucuronidase | Water + SKF 104557 Carbamyl Glucuronide => Carbon dioxide + D-glucuronate + proton + SKF 104557 (N-Despropyl Ropinirole) | cytosol | - | 1154816.3.1229_56.peg | -
SKF 96990 Glucuronide beta-glucuronidase | Water + SKF 96990 Glucuronide => D-glucuronate + SKF 96990 | cytosol | - | 1154816.3.1229_56.peg | -
SKF 89124 Glucuronide beta-glucuronidase | Water + SKF 89124 Glucuronide => D-glucuronate + Hydroxy Ropinirole | cytosol | - | 1154816.3.1229_56.peg | -
rosuvastatin-glucuronide beta-glucuronidase | 2 Water + rosuvastatin-glucuronide => 2 D-glucuronate + 2 proton + rosuvastatin | cytosol | - | 1154816.3.1229_56.peg | -
R-6-Hydroxywarfarin Glucuronate beta-glucuronidase | R-6-Hydroxywarfarin Glucuronate + Water => R-6-Hydroxywarfarin + D-glucuronate + 2 proton | cytosol | - | 1154816.3.1229_56.peg | -
R-7-Hydroxy Warfarin Glucuronate beta-glucuronidase | R-7-Hydroxy Warfarin Glucuronate + Water => R-7-Hydroxywarfarin + D-glucuronate + 2 proton | cytosol | - | 1154816.3.1229_56.peg | -
R-8-Hydroxywarfarin Glucuronate beta-glucuronidase | R-8-Hydroxywarfarin Glucuronate + Water => R-8-Hydroxywarfarin + D-glucuronate + 2 proton | cytosol | - | 1154816.3.1229_56.peg | -
SCH 488128 beta-glucuronidase | Water + SCH 488128 => Ezetimibe + D-glucuronate | cytosol | - | 1154816.3.1229_56.peg | -
SCH 57871 Glucuronide beta-glucuronidase | Water + SCH 57871 Glucuronide => D-glucuronate + SCH 57871 | cytosol | - | 1154816.3.1229_56.peg | -
Nw 1689 Acyl Glucuronide beta-glucuronidase | Water + Nw 1689 Acyl Glucuronide => D-glucuronate + proton + Nw 1689 (N-Dealkylated Safinamide) | cytosol | - | 1154816.3.1229_56.peg | -
Sulfathiazole Glucuronide beta-glucuronidase | Water + Sulfathiazole Glucuronide => D-glucuronate + Sulfathiazole | cytosol | - | 1154816.3.1229_56.peg | -
simvastatin-acyl-glucuronide beta-glucuronidase | Water + simvastatin-acyl-glucuronide => D-glucuronate + proton + simvastatin dihydroxy acid form | cytosol | - | 1154816.3.1229_56.peg | -
2-Sulfamoylacetylphenol Glucuronide beta-glucuronidase | Water + 2-Sulfamoylacetylphenol Glucuronide => D-glucuronate + proton + 2-Sulfamoylacetylphenol | cytosol | - | 1154816.3.1229_56.peg | -
SN38 glucuronide beta-glucuronidase | Water + SN38 glucuronide => D-glucuronate + proton + SN-38 | cytosol | - | 1154816.3.1229_56.peg | -
Sulfinpyrazone Glucuronide beta-glucuronidase | Water + Sulfinpyrazone Glucuronide => D-glucuronate + Sulfinpyrazone | cytosol | - | 1154816.3.1229_56.peg | -
Sulfinpyrazone Sulfone Glucuronide beta-glucuronidase | Water + Sulfinpyrazone Sulfone Glucuronide => D-glucuronate + Sulfinpyrazone Sulfone | cytosol | - | 1154816.3.1229_56.peg | -
Sitagliptin M3 (Ether Glucuronide Conjugate Of A Hydroxylated Derivative) beta-glucuronidase | Water + Sitagliptin M3 (Ether Glucuronide Conjugate Of A Hydroxylated Derivative) => D-glucuronate + Sitagliptin | cytosol | - | 1154816.3.1229_56.peg | -
Sitagliptin M4 (N-Carbomyl Glucuronide Conjugate) beta-glucuronidase | Water + proton + Sitagliptin M4 (N-Carbomyl Glucuronide Conjugate) => Carbon dioxide + D-glucuronate + Sitagliptin | cytosol | - | 1154816.3.1229_56.peg | -
S-4-Hydroxywarfarin Glucuronate beta-glucuronidase | S-4-Hydroxywarfarin Glucuronate + Water => S-4-Hydroxywarfarin + D-glucuronate + 2 proton | cytosol | - | 1154816.3.1229_56.peg | -
S-6-Hydroxywarfarin Glucuronate beta-glucuronidase | S-6-Hydroxywarfarin Glucuronate + Water => S-6-Hydroxywarfarin + D-glucuronate + 2 proton | cytosol | - | 1154816.3.1229_56.peg | -
N-(2-Methyl-3-Chlorophenyl)-Anthranilic Acid beta-glucuronidase | Water + N-(2-Methyl-3-Chlorophenyl)-Anthranilic Acid => D-glucuronate + proton + Tolfenamic Acid | cytosol | - | 1154816.3.1229_56.peg | -
Troglitazone Glucuronide beta-glucuronidase | Water + Troglitazone Glucuronide => D-glucuronate + Troglitazone | cytosol | - | 1154816.3.1229_56.peg | -
N-(2-Hydroxymethyl-3-Chlorophenyl)-Anthranilic Acid beta-glucuronidase | Water + N-(2-Hydroxymethyl-3-Chlorophenyl)-Anthranilic Acid => D-glucuronate + proton + Tolfenamic Acid 2 | cytosol | - | 1154816.3.1229_56.peg | -
N-(2-Hydroxymethyl-3-Chloro-4-Hydroxyphenyl)-Anthranilic Acid beta-glucuronidase | Water + N-(2-Hydroxymethyl-3-Chloro-4-Hydroxyphenyl)-Anthranilic Acid => D-glucuronate + proton + Tolfenamic Acid 2A | cytosol | - | 1154816.3.1229_56.peg | -
N-(2-Formyl-3-Chlorophenyl) Anthranilic Acid beta-glucuronidase | Water + N-(2-Formyl-3-Chlorophenyl) Anthranilic Acid => D-glucuronate + proton + Tolfenamic Acid 3 | cytosol | - | 1154816.3.1229_56.peg | -
Tolfenamic Acid M4A beta-glucuronidase | Water + Tolfenamic Acid M4A => D-glucuronate + proton + Tolfenamic Acid 1A | cytosol | - | 1154816.3.1229_56.peg | -
N-(2-Methyl-3- Chloro-4-Hydroxyphenyl)-Anthranilic Acid beta-glucuronidase | Water + N-(2-Methyl-3- Chloro-4-Hydroxyphenyl)-Anthranilic Acid => D-glucuronate + proton + Tolfenamic Acid 1A | cytosol | - | 1154816.3.1229_56.peg | -
Tolfenamic Acid M5A beta-glucuronidase | Water + Tolfenamic Acid M5A => D-glucuronate + Tolfenamic Acid 1B | cytosol | - | 1154816.3.1229_56.peg | -
Tolfenamic Acid M5B beta-glucuronidase | Water + Tolfenamic Acid M5B => D-glucuronate + N-(2-Methyl-3-Chloro-5-Hydroxyphenyl)-Anthranilic Acid | cytosol | - | 1154816.3.1229_56.peg | -
N-(2-Methyl-3-Chloro-5-Hydroxyphenyl)-Anthranilic Acid beta-glucuronidase | Water + N-(2-Methyl-3-Chloro-5-Hydroxyphenyl)-Anthranilic Acid => D-glucuronate + proton + Tolfenamic Acid 1B | cytosol | - | 1154816.3.1229_56.peg | -
N-(2-Carboxy-3-Chlorophenyl)-Anthranilic Acid beta-glucuronidase | Water + N-(2-Carboxy-3-Chlorophenyl)-Anthranilic Acid => D-glucuronate + proton + Tolfenamic Acid 4 | cytosol | - | 1154816.3.1229_56.peg | -
N-(2-Methyl-3-Chloro-4-Metoxyphenyl)-Anthranilic Acid beta-glucuronidase | Water + N-(2-Methyl-3-Chloro-4-Metoxyphenyl)-Anthranilic Acid => D-glucuronate + proton + Tolfenamic Acid 1X | cytosol | - | 1154816.3.1229_56.peg | -
Telmisartan Glucuronide beta-glucuronidase | Water + Telmisartan Glucuronide => D-glucuronate + proton + Telmisartan | cytosol | - | 1154816.3.1229_56.peg | -
Tolcapone N-Acetyl Amino Glucuronide beta-glucuronidase | Water + Tolcapone N-Acetyl Amino Glucuronide => D-glucuronate + Tolcapone N-Acetyl Amino Metabolite | cytosol | - | 1154816.3.1229_56.peg | -
Tolcapone Amine Glucuronide beta-glucuronidase | Water + Tolcapone Amine Glucuronide => D-glucuronate + Tolcapone Amine Derivative | cytosol | - | 1154816.3.1229_56.peg | -
Tolcapone 3-Beta-D-Glucuronide beta-glucuronidase | Water + Tolcapone 3-Beta-D-Glucuronide => D-glucuronate + Tolcapone | cytosol | - | 1154816.3.1229_56.peg | -
Tempol 1-O-Glucuronide And 4-O-Glucoside beta-glucuronidase | Water + Tempol 1-O-Glucuronide And 4-O-Glucoside => D-glucuronate + proton + Tempol 4-O-Glucoside | cytosol | - | 1154816.3.1229_56.peg | -
Tempol 4-O-Glucuronide beta-glucuronidase | Water + Tempol 4-O-Glucuronide => D-glucuronate + proton + Tempol Hydroxylamine | cytosol | - | 1154816.3.1229_56.peg | -
thiomethyl-sulphoxide-acetaminophen-glucuronide beta-glucuronidase | Water + thiomethyl-sulphoxide-acetaminophen-glucuronide => D-glucuronate + thiomethyl-sulphoxide-conjugate-acetaminophen | cytosol | - | 1154816.3.1229_56.peg | -
Eltrombopag M3 (Glucuronide Conjugate) beta-glucuronidase | 2 S-Adenosyl-L-homocysteine + Eltrombopag M3 (Glucuronide Conjugate) + 4 proton + 2 Nicotinamide adenine dinucleotide - reduced => 2 S-Adenosyl-L-methionine + D-glucuronate + 2 Nicotinamide adenine dinucleotide + Sb-611855 (Intermediate Of M3) | cytosol | - | 1154816.3.1229_56.peg | -
glucuronide-conjugate of 3-methoxy-acetaminophen beta-glucuronidase | S-Adenosyl-L-methionine + glucuronide-conjugate of 3-methoxy-acetaminophen + Water => 3-methoxy-acetaminophen + S-Adenosyl-L-homocysteine + D-glucuronate + proton | cytosol | - | 1154816.3.1229_56.peg | -